One subsystem of AGORA2 Escherichia coli TX1999, a genome-scale metabolic model of Escherichia coli TX1999, version 2.01: 13 reactions and 13 genes.

reaction | equation | compartment | EC | gene rule | PMID
N-Acetylneuraminate lyase | N-acetylneuraminate -> N-acetyl-D-mannosamine + Pyruvate | cytosol | 4.1.3.3 | BC80_RS06735 | -
N-Acetyl-D-Mannosamine Kinase | N-acetyl-D-mannosamine + ATP -> N-acetyl-D-mannosamine 6-phosphate(2-) + ADP + H+ | cytosol | 2.7.1.60 | BC80_RS06750 | -
N-acetylmannosamine 6-phosphate epimerase | N-acetyl-D-mannosamine 6-phosphate(2-) <-> N-acetyl-D-glucosamine 6-phosphate(2-) | cytosol | 5.1.3.9 | BC80_RS06745 | -
N-Acetylglucosamine-6-Phosphate Deacetylase | N-acetyl-D-glucosamine 6-phosphate(2-) + H2O -> Acetate + D-Glucosamine 6-phosphate | cytosol | 3.5.1.25 | BC80_RS20275 | -
Glucosamine-6-Phosphate Deaminase | D-Glucosamine 6-phosphate + H2O -> D-Fructose 6-phosphate + Ammonium | cytosol | 3.5.99.6 | BC80_RS20270 | -
Glutamine-Fructose-6-Phosphate Transaminase | D-Fructose 6-phosphate + L-glutamine -> D-Glucosamine 6-phosphate + L-glutamate | cytosol | 2.6.1.16 | 670903.3.4348.peg | -
UDP-N-acetyl-D-glucosamine 2-epimerase (Hydrolysis) | H2O + UDP-N-acetyl-alpha-D-glucosamine(2-) <-> N-acetyl-D-mannosamine + H+ + UDP | cytosol | 3.2.1.183, 5.1.3.14, 5.1.3.7 | BC80_RS12795 or BC80_RS03835 | -
UDP-N-Acetylglucosamine Diphosphorylase | N-Acetyl-D-glucosamine 1-phosphate + H+ + UTP -> Diphosphate + UDP-N-acetyl-alpha-D-glucosamine(2-) | cytosol | 2.7.7.23 | 670903.3.4349_5_4.peg | -
UDP-N-acetylglucosamine 2-epimerase | UDP-N-acetyl-alpha-D-glucosamine(2-) <-> UDP-N-acetyl-D-mannosamine | cytosol | 5.1.3.14 | BC80_RS12795 or BC80_RS03835 | -
UDP-N-acetyl-D-mannosamine oxidoreductase | H2O + 2 NAD+ + UDP-N-acetyl-D-mannosamine -> 3 H+ + 2 NADH + UDP-N-acetyl-D-mannosaminouronate | cytosol | 1.1.1.336 | BC80_RS03830 | -
UDP-N-Acetylglucosamine 4-Epimerase | UDP-N-acetyl-alpha-D-glucosamine(2-) <-> UDP-N-acetyl-D-galactosamine(2-) | cytosol | 5.1.3.7 | BC80_RS19910 or BC80_RS19910 | -
UDP-N-acetylglucosamine acyltransferase | (R)-3-Hydroxytetradecanoyl-[acyl-carrier protein] + UDP-N-acetyl-alpha-D-glucosamine(2-) <-> acyl carrier protein + UDP-3-O-(3-hydroxytetradecanoyl)-N-acetylglucosamine | cytosol | 2.3.1.129 | BC80_RS22620 | -
UDP-N-acetylglucosamine 1-carboxyvinyltransferase (EC 2.5.1.7) | Phosphoenolpyruvate + UDP-N-acetyl-alpha-D-glucosamine(2-) <-> phosphate + UDP-N-acetyl-3-O-(1-carboxyvinyl)-D-glucosamine | cytosol | 2.5.1.7 | BC80_RS06880 | -

Subsystem: Aminosugar metabolism